# Folate biosynthesis - Vibrio sp. J383
KEGG pathway viz00790
Organism: Vibrio sp. J383 (Prokaryotes > Bacteria > other Gammaproteobacteria > Vibrio)
Projected from a reference pathway through KEGG orthologs, so not all of it need apply to this organism.
Only part of this genome's gene assignments is listed here.
Class: Metabolism > Metabolism of cofactors and vitamins

[Tetrahydrofolate biosynthesis, GTP => THF (module M00126, partly present)]
(1) GTP => Formamidopyrimidine nucleoside triphosphate. GTP + H2O <=> Formamidopyrimidine nucleoside triphosphate (R00428, EC 3.5.4.16). Catalysed by GTP cyclohydrolase IA: folE (M4S28_07860), folE (M4S28_21620).
(2) Formamidopyrimidine nucleoside triphosphate => 2,5-Diaminopyrimidine nucleoside triphosphate. Formamidopyrimidine nucleoside triphosphate + H2O <=> 2,5-Diaminopyrimidine nucleoside triphosphate + Formate (R05046, EC 3.5.4.16). Catalysed by GTP cyclohydrolase IA: folE.
(3) 2,5-Diaminopyrimidine nucleoside triphosphate <=> 2,5-Diamino-6-(5'-triphosphoryl-3',4'-trihydroxy-2'-oxopentyl)-amino-4-oxopyrimidine (R05048, EC 3.5.4.16). Catalysed by GTP cyclohydrolase IA: folE.
(4) 2,5-Diamino-6-(5'-triphosphoryl-3',4'-trihydroxy-2'-oxopentyl)-amino-4-oxopyrimidine => 7,8-Dihydroneopterin 3'-triphosphate. 7,8-Dihydroneopterin 3'-triphosphate + H2O <=> 2,5-Diamino-6-(5'-triphosphoryl-3',4'-trihydroxy-2'-oxopentyl)-amino-4-oxopyrimidine (R04639, EC 3.5.4.16). Catalysed by GTP cyclohydrolase IA: folE.
(5) 7,8-Dihydroneopterin 3'-triphosphate => Dihydroneopterin phosphate. Reaction R04638.
(6) Dihydroneopterin phosphate => 7,8-Dihydroneopterin. Reaction R04621.
(7) 7,8-Dihydroneopterin => 6-(Hydroxymethyl)-7,8-dihydropterin. 7,8-Dihydroneopterin <=> Glycolaldehyde + 6-(Hydroxymethyl)-7,8-dihydropterin (R03504, EC 4.1.2.25). Catalysed by 7,8-dihydroneopterin aldolase/epimerase/oxygenase: folB (M4S28_03300).
(8) 6-(Hydroxymethyl)-7,8-dihydropterin => 6-Hydroxymethyl-7,8-dihydropterin diphosphate. ATP + 6-(Hydroxymethyl)-7,8-dihydropterin <=> AMP + 6-Hydroxymethyl-7,8-dihydropterin diphosphate (R03503, EC 2.7.6.3). Catalysed by 2-amino-4-hydroxy-6-hydroxymethyldihydropteridine diphosphokinase: folK (M4S28_03305), folK (M4S28_07870), folK (M4S28_14625).
(9) From the product of step 7: 6-(Hydroxymethyl)-7,8-dihydropterin => Dihydropteroate. 6-(Hydroxymethyl)-7,8-dihydropterin + 4-Aminobenzoate <=> Dihydropteroate + H2O (R03066, EC 2.5.1.15). Catalysed by dihydropteroate synthase: folP (M4S28_14420).
(10) From the product of step 8: 6-Hydroxymethyl-7,8-dihydropterin diphosphate => Dihydropteroate. 6-Hydroxymethyl-7,8-dihydropterin diphosphate + 4-Aminobenzoate <=> Diphosphate + Dihydropteroate (R03067, EC 2.5.1.15). Catalysed by dihydropteroate synthase: folP.
(11) Dihydropteroate => Dihydrofolate. Reaction R02237.
(12) Dihydrofolate <=> Tetrahydrofolate. Tetrahydrofolate + NAD+ <=> Dihydrofolate + NADH + H+ (R00936, EC 1.5.1.3). Catalysed by dihydrofolate reductase: folA (M4S28_03115); dihydromonapterin reductase / dihydrofolate reductase: folM (M4S28_07855). Alternatively: Tetrahydrofolate + NADP+ <=> Dihydrofolate + NADPH + H+ (R00939, EC 1.5.1.3). Catalysed by dihydrofolate reductase: folA; dihydromonapterin reductase / dihydrofolate reductase: folM.

[PreQ1 biosynthesis, GTP => 7-Aminomethyl-7-deazaguanine (module M00988, partly present)]
(1) GTP => Formamidopyrimidine nucleoside triphosphate. Reaction R00428 (folE), as in step 1 of module M00126.
(2) Formamidopyrimidine nucleoside triphosphate => 2,5-Diaminopyrimidine nucleoside triphosphate. Reaction R05046 (folE), as in step 2 of module M00126.
(3) 2,5-Diaminopyrimidine nucleoside triphosphate => 2,5-Diamino-6-(5'-triphosphoryl-3',4'-trihydroxy-2'-oxopentyl)-amino-4-oxopyrimidine. Reaction R05048 (folE), as in step 3 of module M00126.
(4) 2,5-Diamino-6-(5'-triphosphoryl-3',4'-trihydroxy-2'-oxopentyl)-amino-4-oxopyrimidine => 7,8-Dihydroneopterin 3'-triphosphate. Reaction R04639 (folE), as in step 4 of module M00126.
(5) 7,8-Dihydroneopterin 3'-triphosphate => 6-Carboxy-5,6,7,8-tetrahydropterin. Reaction R09959.
(6) 6-Carboxy-5,6,7,8-tetrahydropterin => 7-Carboxy-7-carbaguanine. 6-Carboxy-5,6,7,8-tetrahydropterin <=> 7-Carboxy-7-carbaguanine + Ammonia (R10002, EC 4.3.99.3). Catalysed by 7-carboxy-7-deazaguanine synthase: queE (M4S28_10365).
(7) 7-Carboxy-7-carbaguanine => 7-Cyano-7-carbaguanine. 2 ATP + Ammonia + 7-Carboxy-7-carbaguanine <=> 2 AMP + 2 Diphosphate + 7-Cyano-7-carbaguanine (R09978, EC 6.3.4.20). Catalysed by 7-cyano-7-deazaguanine synthase: queC (M4S28_10360).
(8) 7-Cyano-7-carbaguanine => 7-Aminomethyl-7-carbaguanine. 7-Aminomethyl-7-carbaguanine + 2 NADP+ <=> 7-Cyano-7-carbaguanine + 2 NADPH + 2 H+ (R07605, EC 1.7.1.13). Catalysed by 7-cyano-7-deazaguanine reductase: queF (M4S28_13815).

[Molybdenum cofactor biosynthesis, GTP => molybdenum cofactor (module M00880, partly present)]
(1) GTP => (8S)-3',8-Cyclo-7,8-dihydroguanosine 5'-triphosphate. GTP + S-Adenosyl-L-methionine + Reduced acceptor <=> (8S)-3',8-Cyclo-7,8-dihydroguanosine 5'-triphosphate + 5'-Deoxyadenosine + L-Methionine + Acceptor (R09394, EC 4.1.99.22). Catalysed by GTP 3',8-cyclase: moaA (M4S28_12475).
(2) (8S)-3',8-Cyclo-7,8-dihydroguanosine 5'-triphosphate => Precursor Z. (8S)-3',8-Cyclo-7,8-dihydroguanosine 5'-triphosphate + H2O <=> Precursor Z + Diphosphate (R11372, EC 4.6.1.17). Catalysed by cyclic pyranopterin monophosphate synthase: moaC (M4S28_12465).
(3) Precursor Z => Molybdopterin. Precursor Z + 2 Thiocarboxy-[sulfur-carrier protein] <=> Molybdopterin + 2 Sulfur-carrier protein (R09395, EC 2.8.1.12). Catalysed by molybdopterin synthase catalytic subunit: moaE (M4S28_12455).
(4) Molybdopterin => Adenylated molybdopterin. ATP + Molybdopterin <=> Diphosphate + Adenylated molybdopterin (R09726, EC 2.7.7.75). Catalysed by molybdopterin adenylyltransferase: moaB (M4S28_12470).
(5) Adenylated molybdopterin => Molybdoenzyme molybdenum cofactor. Reaction R09735.

[Further reactions]
- GTP => 2,5-Diamino-6-(5-phospho-D-ribosylamino)pyrimidin-4(3H)-one. GTP + 4 H2O <=> Formate + 2,5-Diamino-6-(5-phospho-D-ribosylamino)pyrimidin-4(3H)-one + 2 Orthophosphate (R00425, EC 3.5.4.25). Catalysed by 3,4-dihydroxy 2-butanone 4-phosphate synthase / GTP cyclohydrolase II: ribBA (M4S28_13920).
- 7,8-Dihydroneopterin 3'-triphosphate <=> 7,8-Dihydromonapterin 3'-triphosphate (R11082, EC 5.1.99.7). Catalysed by D-erythro-7,8-dihydroneopterin triphosphate epimerase: folX (M4S28_07865).
- 7,8-Dihydroneopterin => 7,8-Dihydroxanthopterin. 7,8-Dihydroneopterin + Oxygen <=> 7,8-Dihydroxanthopterin + Formate + Glycolaldehyde (R11037, EC 1.13.11.81). Catalysed by 7,8-dihydroneopterin aldolase/epimerase/oxygenase: folB.
- 7,8-Dihydroneopterin <=> 7,8-Dihydromonapterin (R11073, EC 5.1.99.8). Catalysed by 7,8-dihydroneopterin aldolase/epimerase/oxygenase: folB.
- 7,8-Dihydromonapterin => 5,6,7,8-Tetrahydromonapterin. 5,6,7,8-Tetrahydromonapterin + NADP+ <=> 7,8-Dihydromonapterin + NADPH + H+ (R11019, EC 1.5.1.50). Catalysed by dihydromonapterin reductase / dihydrofolate reductase: folM.
- Dihydrofolate <=> Folate. Dihydrofolate + NAD+ <=> Folate + NADH + H+ (R02235, EC 1.5.1.3). Catalysed by dihydrofolate reductase: folA.
- Folate => Tetrahydrofolate. Tetrahydrofolate + 2 NAD+ <=> Folate + 2 NADH + 2 H+ (R00937, EC 1.5.1.3). Catalysed by dihydrofolate reductase: folA.
- Folate => Tetrahydrofolate. Tetrahydrofolate + 2 NADP+ <=> Folate + 2 NADPH + 2 H+ (R00940, EC 1.5.1.3). Catalysed by dihydrofolate reductase: folA.
- Dihydrofolate <=> Folate. Dihydrofolate + NADP+ <=> Folate + NADPH + H+ (R02236, EC 1.5.1.3). Catalysed by dihydrofolate reductase: folA.
- Tetrahydrobiopterin => 4a-Hydroxytetrahydrobiopterin. L-Phenylalanine + Tetrahydrobiopterin + Oxygen <=> L-Tyrosine + 4a-Hydroxytetrahydrobiopterin (R07211, EC 1.14.16.1). Catalysed by phenylalanine-4-hydroxylase: phhA (M4S28_18625).
- 7,8-Dihydrobiopterin => Tetrahydrobiopterin. Tetrahydrobiopterin + NADP+ <=> 7,8-Dihydrobiopterin + NADPH + H+ (R11765, EC 1.5.1.3). Catalysed by dihydrofolate reductase: folA.
- Chorismate => 4-Amino-4-deoxychorismate. Chorismate + L-Glutamine <=> 4-Amino-4-deoxychorismate + L-Glutamate (R01716, EC 2.6.1.85). Catalysed by para-aminobenzoate synthetase component I: pabB (M4S28_07620).
- 4-Amino-4-deoxychorismate => 4-Aminobenzoate. 4-Amino-4-deoxychorismate <=> 4-Aminobenzoate + Pyruvate (R05553, EC 4.1.3.38). Catalysed by 4-amino-4-deoxychorismate lyase: pabC (M4S28_12260).
